UDP-N-acetylmuramoyl-pentapeptide biosynthesis III (meso-diaminopimelate containing) in an organism or community that the file does not name
Subsystem of output_orthofinder_from_IAI1 (PaulineGHG/aucomana), a genome-scale metabolic model of an organism or community that the file does not name. It holds 6 reactions and 7 genes.

1. D-alanine:D-alanine ligase
   2 D-alanine + ATP -> H+ + D-alanyl-D-alanine + phosphate + ADP  (cytosol)
   Genes: (CP000802_1_0098) or (CP000802_1_0446)

2. UDP-N-acetylmuramoyl-L-alanyl-D-glutamyl-meso-2,6-diaminopimelate ligase
   UDP-N-acetyl-α-D-muramoyl-L-alanyl-γ-D-glutamyl-meso-2,6-diaminopimelate + ATP + D-alanyl-D-alanine -> H+ + UDP-N-acetyl-α-D-muramoyl-L-alanyl-γ-D-glutamyl-meso-2,6-diaminopimeloyl-D-alanyl-D-alanine + phosphate + ADP  (cytosol)
   Genes: CP000802_1_0092

3. UDP-N-acetylmuramoyl-L-alanyl-D-glutamate:meso- diaminopimelate ligase
   UDP-N-acetyl-α-D-muramoyl-L-alanyl-D-glutamate + ATP + meso-diaminopimelate -> UDP-N-acetyl-α-D-muramoyl-L-alanyl-γ-D-glutamyl-meso-2,6-diaminopimelate + phosphate + ADP + H+  (cytosol)
   Genes: CP000802_1_0091

4. UDP-N-acetylglucosamine 1-carboxyvinyltransferase
   UDP-N-acetyl-α-D-glucosamine + phosphoenolpyruvate -> UDP-N-acetyl-α-D-glucosamine-enolpyruvate + phosphate  (cytosol)
   Genes: CP000802_1_3384

5. UDP-N-acetylenolpyruvoylglucosamine reductase, FAD-binding
   H+ + NADPH + UDP-N-acetyl-α-D-glucosamine-enolpyruvate -> NADP+ + UDP-N-acetyl-α-D-muramate  (cytosol)
   Genes: CP000802_1_4206

6. UDP-N-acetylmuramate:L-alanine ligase
   L-alanine + ATP + UDP-N-acetyl-α-D-muramate -> H+ + UDP-N-acetyl-α-D-muramoyl-L-alanine + phosphate + ADP  (cytosol)
   Genes: CP000802_1_0097

Genes: CP000802_1_0098, CP000802_1_0446, CP000802_1_0097, CP000802_1_0092, CP000802_1_0091, CP000802_1_3384, CP000802_1_4206